KBase model GCF_000012605.1: Lipopolysaccharide Biosynthesis / Recycling
Organism: Hydrogenovibrio crunogenus XCL-2
10 reactions.
The model file names no subsystems; reactions are grouped by the subsystem or pathway that their identifiers have in BiGG, VMH, KEGG or MetaCyc, so a group may be only a fragment of its pathway.

- ATP + heptosyl-heptosyl-kdo2-lipidA → ADP + 4 H+ + phospho-heptosyl-heptosyl-kdo2-lipidA in the cytosol. LPS heptose kinase I (LPS core synthesis), no gene assigned.
- ADP-L-glycero-D-manno-heptose + phospho-heptosyl-heptosyl-kdo2-lipidA → ADP + heptosyl-phospho-heptosyl-heptosyl-kdo2-lipidA in the cytosol. heptosyltransferase III (LPS core synthesis), no gene assigned.
- ATP + heptosyl-phospho-heptosyl-heptosyl-kdo2-lipidA → ADP + H+ + phospho-heptosyl-phospho-heptosyl-heptosyl-kdo2-lipidA in the cytosol. LPS heptose kinase II (LPS core synthesis), no gene assigned.
- CMP-KDO + phospho-heptosyl-phospho-heptosyl-heptosyl-kdo2-lipidA → CMP + H+ + kdo-phospho-heptosyl-phospho-heptosyl-heptosyl-kdo2-lipidA in the cytosol. 3-deoxy-D-manno-octulosonic acid transferase III (LPS core biosynthesis), no gene assigned.
- 4 H+ + dTDP-rhamnose + kdo-phospho-heptosyl-phospho-heptosyl-heptosyl-kdo2-lipidA → dTDP + inner core oligosaccharide lipid A in the cytosol. rhamnosyltransferase I (LPS core biosynthesis), no gene assigned.
- UDP-glucose + inner core oligosaccharide lipid A → UDP + 4 H+ + glucosyl-inner core oligosaccharide lipid A in the cytosol. glucosyltransferase I (LPS core synthesis), no gene assigned.
- UDP-glucose + glucosyl-inner core oligosaccharide lipid A → UDP + galactosyl-glucosyl-inner core oligosaccharide lipid A in the cytosol. galactosyltransferase I (LPS core synthesis), no gene assigned.
- UDP-glucose + galactosyl-glucosyl-inner core oligosaccharide lipid A → UDP + glucosyl-galactosyl-glucosyl-inner core oligosaccharide lipid A in the cytosol. glucosyltransferase II (LPS core synthesis), no gene assigned.
- UDP-glucose + glucosyl-galactosyl-glucosyl-inner core oligosaccharide lipid A → UDP + glucosyl-glucosyl-galactosyl-glucosyl-inner core oligosaccharide lipid A in the cytosol. glucosyltransferase III (LPS core synthesis), no gene assigned.
- ADP-L-glycero-D-manno-heptose + glucosyl-glucosyl-galactosyl-glucosyl-inner core oligosaccharide lipid A → ADP + core oligosaccharide lipid A in the cytosol. heptosyltransferase IV (LPS core synthesis), no gene assigned.